One subsystem of 572010.4 (emmamglass/ProbioticsAndWomensHealth), a genome-scale metabolic model of Slackia isoflavoniconvertens: 3 reactions and 1 gene.
The model file names no subsystems; reactions are grouped by the subsystem or pathway that their identifiers have in BiGG, VMH, KEGG or MetaCyc, so a group may be only a fragment of its pathway.
The model names genes by KEGG entries, such as bfr:BF1290. These are probably homologs, not this organism's own genes.

1. 2-phenyl-1,3-propanediol monocarbamate:NAD+ oxidoreductase, EC 1.1.1.1
   2-Phenyl-1,3-propanediol monocarbamate + NAD <=> 3-Carbamoyl-2-phenylpropionaldehyde + NADH + H+  (cytosol)
   Genes: bfr:BF1290

2. 4-hydroxy-5-phenyltetrahydro-1,3-oxazin-2-one:NAD+ oxidoreductase, EC 1.1.1.1
   4-Hydroxy-5-phenyltetrahydro-1,3-oxazin-2-one + NAD => 5-Phenyl-1,3-oxazinane-2,4-dione + NADH + H+  (cytosol)
   Genes: bfr:BF1290

3. alcophosphamide:NAD+ oxidoreductase, EC 1.1.1.1
   Aldophosphamide + NADH + H+ <=> Alcophosphamide + NAD  (cytosol)
   Genes: bfr:BF1290

Subsystem: Drug metabolism - cytochrome P450